ornithine biosynthesis in an organism or community that the file does not name
Subsystem of Oxford Tomato Core Model (rtsantos3/RiceMM), a genome-scale metabolic model of an organism or community that the file does not name. It holds 3 reactions.

1. ACETYLGLUTKIN-RXN:Acetylglutamate kinase (ACETYLGLUTKIN_RXN_p), EC 2.7.2.8
   0.9 ATP + ACETYL-GLU + 0.1 H+ + 0.1 aATP -> 0.8 ADP + 0.2 aADP + N-ACETYL-GLUTAMYL-P  (plastid)

2. N-ACETYLGLUTPREDUCT-RXN:N-acetyl-γ-glutamyl-phosphate reductase (N_ACETYLGLUTPREDUCT_RXN_p), EC 1.2.1.38
   H+ + N-ACETYL-GLUTAMYL-P + NADPH -> NADP + CPD-469 + Pi  (plastid)

3. ACETYLORNTRANSAM-RXN:Acetylornithine aminotransferase (ACETYLORNTRANSAM_RXN_p), EC 2.6.1.11
   L-Glutamate + CPD-469 -> N-ALPHA-ACETYLORNITHINE + 2-KETOGLUTARATE  (plastid)